One subsystem of EMBL GEMs Succinatimonas hippei YIT 12066, a genome-scale metabolic model of Succinatimonas hippei YIT 12066: 54 reactions and 65 genes.
The model file names no subsystems; reactions are grouped by the subsystem or pathway that their identifiers have in BiGG, VMH, KEGG or MetaCyc, so a group may be only a fragment of its pathway.

1. 2 Phosphoglycolate transport inout via proton symport
   H+ [extracellular space] + 2-Phosphoglycolate [extracellular space] <-> 2-Phosphoglycolate [cytosol] + H+ [cytosol]

2. 4-hydroxy-L-threonine transport
   4-Hydroxy-L-threonine [extracellular space] <-> 4-Hydroxy-L-threonine [periplasm]
   Genes: HMPREF9444_RS01855 or HMPREF9444_RS01860 or HMPREF9444_RS06235

3. L arabinitol transport via passive diffusion
   L Arabinitol [extracellular space] <-> L Arabinitol [cytosol]

4. Adenosine transport in via proton symport
   Adenosine [extracellular space] + H+ [extracellular space] -> Adenosine [cytosol] + H+ [cytosol]
   Genes: HMPREF9444_RS00690

5. L-arabinose transport via proton symport
   L-Arabinose [extracellular space] + H+ [extracellular space] <-> L-Arabinose [cytosol] + H+ [cytosol]
   Genes: HMPREF9444_RS06345 or HMPREF9444_RS07300

6. Cadmium transport out via ABC system, EC 3.6.3.46
   ATP [cytosol] + Cadmium [cytosol] + H2O [cytosol] -> ADP [cytosol] + H+ [cytosol] + Phosphate [cytosol] + Cadmium [extracellular space]
   Genes: HMPREF9444_RS05090 or HMPREF9444_RS05970

7. Choline sulfate transport in via ABC system
   ATP [cytosol] + H2O [cytosol] + Choline sulfate [extracellular space] -> ADP [cytosol] + H+ [cytosol] + Phosphate [cytosol] + Choline sulfate [cytosol]

8. Citrate transport in via Ni complex
   Citrate [extracellular space] + H+ [extracellular space] + Nickel [extracellular space] -> Citrate [cytosol] + H+ [cytosol] + Nickel [cytosol]

9. Cytosine transport in via proton symport
   Cytosine [extracellular space] + H+ [extracellular space] -> Cytosine [cytosol] + H+ [cytosol]
   Genes: HMPREF9444_RS00690

10. Copper export via ATPase, EC 3.6.3.4
   ATP [cytosol] + Cu2+ [cytosol] + H2O [cytosol] -> ADP [cytosol] + H+ [cytosol] + Phosphate [cytosol] + Cu2+ [extracellular space]
   Genes: HMPREF9444_RS03380

11. D-alanine transport via proton symport
   D-Alanine [extracellular space] + H+ [extracellular space] <-> D-Alanine [cytosol] + H+ [cytosol]
   Genes: HMPREF9444_RS06920

12. D-serine transport via proton symport
   H+ [extracellular space] + D-Serine [extracellular space] <-> H+ [cytosol] + D-Serine [cytosol]
   Genes: HMPREF9444_RS06920

13. Iron (II) transport via ABC system
   ATP [cytosol] + H2O [cytosol] + Fe2+ [extracellular space] -> ADP [cytosol] + Fe2+ [cytosol] + H+ [cytosol] + Phosphate [cytosol]
   Genes: feoB or (HMPREF9444_RS00665 and feoB)

14. Folate transport via proton simport
   H+ [extracellular space] + Folate [extracellular space] <-> H+ [cytosol] + Folate [cytosol]

15. Formate transport in via proton symport
   Formate [extracellular space] + H+ [extracellular space] -> Formate [cytosol] + H+ [cytosol]
   Genes: HMPREF9444_RS00355

16. D-fructose transport via PEP:Pyr PTS
   Phosphoenolpyruvate [cytosol] + D-Fructose [extracellular space] -> D-Fructose 1-phosphate [cytosol] + Pyruvate [cytosol]
   Genes: HMPREF9444_RS06205 or (WP_009142453.1 and HMPREF9444_RS06205 and HMPREF9444_RS08155)

17. D gluconate transport via proton symport
   H+ [extracellular space] + D Gluconate [extracellular space] -> H+ [cytosol] + D Gluconate [cytosol]
   Genes: HMPREF9444_RS08505

18. D-gluconate transport via proton symport, reversible
   D-Gluconate [extracellular space] + H+ [extracellular space] <-> D-Gluconate [cytosol] + H+ [cytosol]
   Genes: HMPREF9444_RS08505

19. D-glucose transport via PEP:Pyr PTS
   Phosphoenolpyruvate [cytosol] + D-Glucose [extracellular space] -> D-Glucose 6-phosphate [cytosol] + Pyruvate [cytosol]
   Genes: HMPREF9444_RS10025

20. L-glutamine transport via ABC system, EC 3.6.3.21
   ATP [cytosol] + H2O [cytosol] + L-Glutamine [extracellular space] -> ADP [cytosol] + L-Glutamine [cytosol] + H+ [cytosol] + Phosphate [cytosol]
   Genes: HMPREF9444_RS05610 and HMPREF9444_RS05615 and HMPREF9444_RS07240

21. L-glutamate transport via ABC system, EC 3.6.3.21
   ATP [cytosol] + H2O [cytosol] + L-Glutamate [extracellular space] -> ADP [cytosol] + L-Glutamate [cytosol] + H+ [cytosol] + Phosphate [cytosol]
   Genes: HMPREF9444_RS00240 and HMPREF9444_RS05610

22. L glutamate transport via proton symport  reversible
   L-Glutamate [extracellular space] + H+ [extracellular space] <-> L-Glutamate [cytosol] + H+ [cytosol]
   Genes: HMPREF9444_RS03525 or gltS

23. Na+/glutamate symport
   L-Glutamate [extracellular space] + Sodium [extracellular space] -> L-Glutamate [cytosol] + Sodium [cytosol]
   Genes: gltS

24. Glycine betaine transport via proton symport, reversible
   Glycine betaine [extracellular space] + H+ [extracellular space] <-> Glycine betaine [cytosol] + H+ [cytosol]

25. L-gulonate transport
   L-gulonate [extracellular space] <-> L-gulonate [periplasm]
   Genes: HMPREF9444_RS01855 or HMPREF9444_RS01860 or HMPREF9444_RS06235

26. Hexadecanoate transport via proton symport
   H+ [periplasm] + Hexadecanoate (n-C16:0) [periplasm] -> H+ [cytosol] + Hexadecanoate (n-C16:0) [cytosol]
   Genes: HMPREF9444_RS09635

27. Mercury transport
   Hg2+ [extracellular space] <-> Hg2+ [cytosol]

28. L isoleucine reversible transport via proton symport
   H+ [extracellular space] + L-Isoleucine [extracellular space] <-> H+ [cytosol] + L-Isoleucine [cytosol]
   Genes: brnQ or brnQ

29. Inosine transport in via proton symport
   H+ [extracellular space] + Inosine [extracellular space] -> H+ [cytosol] + Inosine [cytosol]
   Genes: HMPREF9444_RS00690

30. Inositol transport in via proton symport
   H+ [extracellular space] + Myo-Inositol [extracellular space] <-> H+ [cytosol] + Myo-Inositol [cytosol]

31. L leucine reversible transport via proton symport
   H+ [extracellular space] + L-Leucine [extracellular space] <-> H+ [cytosol] + L-Leucine [cytosol]
   Genes: brnQ or brnQ

32. L-leucine transport in via sodium symport
   L-Leucine [periplasm] + Sodium [periplasm] <-> L-Leucine [cytosol] + Sodium [cytosol]
   Genes: brnQ

33. L LACt3
   L-Lactate [cytosol] + H+ [extracellular space] -> H+ [cytosol] + L-Lactate [extracellular space]
   Genes: HMPREF9444_RS01450

34. L lysine transport out via proton antiport reversible
   L-Lysine [cytosol] + H+ [extracellular space] -> H+ [cytosol] + L-Lysine [extracellular space]
   Genes: HMPREF9444_RS03830

35. Malate HNa lactate antiporter
   L-Lactate [cytosol] + Sodium [cytosol] + 2 H+ [extracellular space] + L-Malate [extracellular space] -> 2 H+ [cytosol] + L-Malate [cytosol] + L-Lactate [extracellular space] + Sodium [extracellular space]
   Genes: HMPREF9444_RS07950

36. Maltose transport via ABC system, EC 3.6.3.19
   ATP [cytosol] + H2O [cytosol] + Maltose [extracellular space] -> ADP [cytosol] + H+ [cytosol] + Maltose [cytosol] + Phosphate [cytosol]

37. Maltotriose transport via ABC system, EC 3.6.3
   ATP [cytosol] + H2O [cytosol] + Maltotriose [extracellular space] -> ADP [cytosol] + H+ [cytosol] + Maltotriose [cytosol] + Phosphate [cytosol]

38. L-methionine transport via ABC system
   ATP [cytosol] + H2O [cytosol] + L-Methionine [extracellular space] -> ADP [cytosol] + H+ [cytosol] + L-Methionine [cytosol] + Phosphate [cytosol]
   Genes: HMPREF9444_RS09565 and HMPREF9444_RS09570 and HMPREF9444_RS09575

39. NADH: quinone oxidoreductas, NQR-type
   4 H+ [cytosol] + Sodium [cytosol] + Nicotinamide adenine dinucleotide - reduced [cytosol] + Ubiquinone-8 [cytosol] -> Nicotinamide adenine dinucleotide [cytosol] + Ubiquinol-8 [cytosol] + 3 H+ [periplasm] + Sodium [periplasm]
   Genes: nqrF and nqrE and HMPREF9444_RS06695 and HMPREF9444_RS06705 and HMPREF9444_RS06710 and WP_083801138.1

40. Nitrite transport in via proton symport, reversible
   H+ [extracellular space] + Nitrite [extracellular space] <-> H+ [cytosol] + Nitrite [cytosol]
   Genes: HMPREF9444_RS00425

41. Nitrate transport in via proton symport
   H+ [extracellular space] + Nitrate [extracellular space] -> H+ [cytosol] + Nitrate [cytosol]
   Genes: HMPREF9444_RS00425

42. Octadecanoate transport via proton symport
   H+ [periplasm] + Octadecanoate (n-C18:0) [periplasm] -> H+ [cytosol] + Octadecanoate (n-C18:0) [cytosol]
   Genes: HMPREF9444_RS01200

43. Octadecenoate transport via proton symport
   H+ [periplasm] + Octadecenoate (n-C18:1) [periplasm] -> H+ [cytosol] + Octadecenoate (n-C18:1) [cytosol]
   Genes: HMPREF9444_RS01200

44. Phosphate transport via ABC system, EC 3.6.3.27
   ATP [cytosol] + H2O [cytosol] + Phosphate [extracellular space] -> ADP [cytosol] + H+ [cytosol] + 2 Phosphate [cytosol]
   Genes: pstB or (pstB and pstA and pstC and HMPREF9444_RS01505)

45. Phosphate transport in/out via three Na+ symporter
   3 Sodium [extracellular space] + Phosphate [extracellular space] -> 3 Sodium [cytosol] + Phosphate [cytosol]
   Genes: HMPREF9444_RS04295

46. Putrescine transport via ABC system, EC 3.6.3.31
   ATP [cytosol] + H2O [cytosol] + Putrescine [extracellular space] -> ADP [cytosol] + H+ [cytosol] + Phosphate [cytosol] + Putrescine [cytosol]
   Genes: HMPREF9444_RS07955 and WP_009143905.1 and HMPREF9444_RS08260 and WP_040909433.1

47. D-ribose transport via ABC system, EC 3.6.3.17
   ATP [cytosol] + H2O [cytosol] + D-Ribose [extracellular space] -> ADP [cytosol] + H+ [cytosol] + Phosphate [cytosol] + D-Ribose [cytosol]
   Genes: HMPREF9444_RS00035 and HMPREF9444_RS00040 and HMPREF9444_RS00050 and HMPREF9444_RS00045

48. Ferredoxin:NAD oxidoreductase ( 2 protons traslocation)
   3 H+ [cytosol] + Nicotinamide adenine dinucleotide [cytosol] + Ferredoxin (reduced form 4:2) [cytosol] -> Nicotinamide adenine dinucleotide - reduced [cytosol] + 2 H+ [extracellular space] + Ferredoxin (oxidized form 4:2) [cytosol]
   Genes: HMPREF9444_RS09595 and rsxC and HMPREF9444_RS09605 and HMPREF9444_RS09610 and HMPREF9444_RS09615 and rsxA

49. Sulfate transport in via proton symport
   H+ [extracellular space] + Sulfate [extracellular space] -> H+ [cytosol] + Sulfate [cytosol]
   Genes: HMPREF9444_RS05735

50. Sulfur diffusion
   Sulfur [extracellular space] <-> Sulfur [cytosol]
   Genes: none (spontaneous)

51. L valine reversible transport via proton symport
   H+ [extracellular space] + L-Valine [extracellular space] <-> H+ [cytosol] + L-Valine [cytosol]
   Genes: brnQ or brnQ

52. Xanthine transport in via proton symport
   H+ [extracellular space] + Xanthine [extracellular space] -> H+ [cytosol] + Xanthine [cytosol]
   Genes: HMPREF9444_RS01665

53. D-xylose transport via ABC system
   ATP [cytosol] + H2O [cytosol] + D-Xylose [extracellular space] -> ADP [cytosol] + H+ [cytosol] + Phosphate [cytosol] + D-Xylose [cytosol]
   Genes: chvE and mmsA and mmsB

54. D-xylose transport in via proton symport
   H+ [extracellular space] + D-Xylose [extracellular space] -> H+ [cytosol] + D-Xylose [cytosol]
   Genes: HMPREF9444_RS05050

Subsystem: Transport